# Cardiolipin Biosynthesis CL(i-12:0/a-25:0/i-16:0/i-22:0) (SMP0050933, PW051841)

Organism: Homo sapiens
Category: Disease

## Reactions
1. NADH + Dihydroxyacetone phosphate + Hydrogen Ion => NAD + Glycerol 3-phosphate; catalysed by Glycerol-3-phosphate dehydrogenase [NAD(+)], cytoplasmic (GPD1)
2. Isododecanoyl-CoA + Glycerol 3-phosphate => Coenzyme A + LPA(i-12:0/0:0); catalysed by Glycerol-3-phosphate acyltransferase 1, mitochondrial (GPAM)
3. LPA(i-12:0/0:0) + Anteisopentacosanoyl-CoA => Coenzyme A + PA(i-12:0/a-25:0); catalysed by 1-acyl-sn-glycerol-3-phosphate acyltransferase epsilon (AGPAT5)
4. PA(i-12:0/a-25:0) + Cytidine triphosphate => CDP-DG(i-12:0/a-25:0) + Pyrophosphate; catalysed by Phosphatidate cytidylyltransferase 2 (CDS2); EC 2.7.7.41
5. CDP-DG(i-12:0/a-25:0) + Glycerol 3-phosphate => Cytidine monophosphate + PGP(i-12:0/a-25:0); catalysed by CDP-diacylglycerol--glycerol-3-phosphate 3-phosphatidyltransferase, mitochondrial (PGS1); EC 2.7.8.5
6. Water + PGP(i-12:0/a-25:0) => PG(i-12:0/a-25:0) + Phosphate; catalysed by Phosphatidylglycerophosphatase and protein-tyrosine phosphatase 1 (PTPMT1)
7. CDP-DG(i-16:0/i-22:0) + PG(i-12:0/a-25:0) => Cytidine monophosphate + CL(i-12:0/a-25:0/i-16:0/i-22:0); catalysed by Cardiolipin synthase (CRLS1)

## Linked pathways
Glycolysis via Dihydroxyacetone phosphate

## Proteins
Phosphatidate cytidylyltransferase 2 (CDS2, O95674); Cardiolipin synthase (CRLS1, Q9UJA2); CDP-diacylglycerol--glycerol-3-phosphate 3-phosphatidyltransferase, mitochondrial (PGS1, Q32NB8); Glycerol-3-phosphate acyltransferase 1, mitochondrial (GPAM, Q9HCL2); Glycerol-3-phosphate dehydrogenase [NAD(+)], cytoplasmic (GPD1, P21695); Phosphatidylglycerophosphatase and protein-tyrosine phosphatase 1 (PTPMT1, Q8WUK0); 1-acyl-sn-glycerol-3-phosphate acyltransferase epsilon (AGPAT5, Q9NUQ2)

## Metabolites
Anteisopentacosanoyl-CoA; CDP-DG(i-12:0/a-25:0); CDP-DG(i-16:0/i-22:0); CL(i-12:0/a-25:0/i-16:0/i-22:0); Coenzyme A; Cytidine monophosphate; Cytidine triphosphate; Dihydroxyacetone phosphate; Glycerol 3-phosphate; Hydrogen Ion; Isododecanoyl-CoA; LPA(i-12:0/0:0); NAD; NADH; PA(i-12:0/a-25:0); PG(i-12:0/a-25:0); PGP(i-12:0/a-25:0); Phosphate; Pyrophosphate; Water

## Description
Cardiolipin (CL) is an important component of the inner mitochondrial membrane where it constitutes about 20% of the total lipid composition. It is essential for the optimal function of numerous enzymes that are involved in mitochondrial energy metabolism. (Wikipedia) Cardiolipin biosynthesis occurs mainly in the mitochondria, but there also exists an alternative synthesis route for CDP-diacylglycerol that takes place in the endoplasmic reticulum. This second route may supplement this pathway. All membrane-localized enzymes are coloured dark green in the image. First, dihydroxyacetone phosphate (or glycerone phosphate) from glycolysis is used by the cytosolic enzyme glycerol-3-phosphate dehydrogenase [NAD(+)] to synthesize sn-glycerol 3-phosphate. Second, the mitochondrial outer membrane enzyme glycerol-3-phosphate acyltransferase esterifies an acyl-group to the sn-1 position of sn-glycerol 3-phosphate to form 1-acyl-sn-glycerol 3-phosphate (lysophosphatidic acid or LPA). Third, the enzyme 1-acyl-sn-glycerol-3-phosphate acyltransferase converts LPA into phosphatidic acid (PA or 1,2-diacyl-sn-glycerol 3-phosphate) by esterifying an acyl-group to the sn-2 position of the glycerol backbone. PA is then transferred to the inner mitochondrial membrane to continue cardiolipin synthesis. Fourth, magnesium-dependent phosphatidate cytidylyltransferase catalyzes the conversion of PA into CDP-diacylglycerol. Fifth, CDP-diacylglycerol--glycerol-3-phosphate 3-phosphatidyltransferase synthesizes phosphatidylglycerophosphate (PGP). Sixth, phosphatidylglycerophosphatase and protein-tyrosine phosphatase dephosphorylates PGP to form phosphatidylglycerol (PG). Last, cardiolipin synthase catalyzes the synthesis of cardiolipin by transferring a phosphatidyl group from a second CDP-diacylglycerol to PG. It requires a divalent metal cation cofactor. Newly synthesized cardiolipins undergo remodeling, a process carried out by the enzyme tafazzin. A mutated tafazzin gene disrupts this post-synthetic remodeling and causes Barth syndrome (BTHS), an X-linked human disease (PMID: 16973164). BTHS patients seem to lack acyl specificity and consequently, many potential cardiolipin species can exist (PMID: 16226238).

## References
PMID 16678169, PMID 21173190, PMID 22409430, PMID 18238778, PMID 16460752, PMID 24549054, PMID 7772607, PMID 14702039, PMID 17974005